A KEGG organism pathway
Organism: Bacillus pumilus SH-B9 (Prokaryotes > Bacteria > Bacilli > Bacillus)
Derived from the reference map by orthology, which does not show that the pathway is active here.

Reaction sequence 1 (genes listed for only part of it)
1. Acetyl-CoA + Oxaloacetate <=> Citrate. Citrate + CoA <=> Acetyl-CoA + H2O + Oxaloacetate (R00351, EC 2.3.3.1, 2.3.3.5). Catalysed by citrate synthase: UP12_09460, UP12_13085.
2. Citrate <=> cis-Aconitate. Citrate <=> cis-Aconitate + H2O (R01325, EC 4.2.1.3). Catalysed by aconitate hydratase: UP12_08750.
3. cis-Aconitate <=> Isocitrate. Isocitrate <=> cis-Aconitate + H2O (R01900, EC 4.2.1.3). Catalysed by aconitate hydratase: UP12_08750.
4. Isocitrate => Glyoxylate. Reaction R00479. No gene is listed for this step.
5. Acetyl-CoA + Glyoxylate => (S)-Malate. Reaction R00472 or R00473 then R10612. No gene is listed for this step.
6. (S)-Malate <=> Oxaloacetate. (S)-Malate + NAD+ <=> Oxaloacetate + NADH + H+ (R00342, EC 1.1.1.37). Catalysed by malate dehydrogenase: UP12_13075.

Further reactions
  Acetyl-CoA => Acetoacetyl-CoA. 2 Acetyl-CoA <=> CoA + Acetoacetyl-CoA (R00238, EC 2.3.1.9). Catalysed by acetyl-CoA C-acetyltransferase: UP12_11955, UP12_17395.
  (2S)-Ethylmalonyl-CoA <=> (2R)-Ethylmalonyl-CoA (R09979, EC 5.1.99.1). Catalysed by methylmalonyl-CoA/ethylmalonyl-CoA epimerase: UP12_10835.
  Propanoyl-CoA => (S)-Methylmalonyl-CoA. ATP + Propanoyl-CoA + HCO3- <=> ADP + Orthophosphate + (S)-Methylmalonyl-CoA (R01859, EC 6.4.1.3). Catalysed by propionyl-CoA carboxylase beta subunit: UP12_10830.
  (S)-Methylmalonyl-CoA => (R)-Methylmalonyl-CoA. (R)-Methylmalonyl-CoA <=> (S)-Methylmalonyl-CoA (R02765, EC 5.1.99.1). Catalysed by methylmalonyl-CoA/ethylmalonyl-CoA epimerase: UP12_10835.
  Glycolate + Oxygen <=> Glyoxylate + Hydrogen peroxide (R00475, EC 1.1.3.15). Catalysed by glycolate dehydrogenase FAD-linked subunit: UP12_09190; glycolate dehydrogenase iron-sulfur subunit: UP12_09195.
  Hydrogen peroxide => Oxygen. 2 Hydrogen peroxide <=> Oxygen + 2 H2O (R00009, EC 1.11.1.6). Catalysed by catalase: UP12_04835, UP12_19060.
  Glycine => L-Serine. 5,10-Methylenetetrahydrofolate + Glycine + H2O <=> Tetrahydrofolate + L-Serine (R00945, EC 2.1.2.1). Catalysed by glycine hydroxymethyltransferase: UP12_17225.
  Hydroxypyruvate => D-Glycerate. D-Glycerate + NAD+ <=> Hydroxypyruvate + NADH + H+ (R01388, EC 1.1.1.26, 1.1.1.81). Catalysed by glyoxylate reductase: UP12_15195; glyoxylate/hydroxypyruvate/2-ketogluconate reductase: UP12_16175.
  Hydroxypyruvate => D-Glycerate. D-Glycerate + NADP+ <=> Hydroxypyruvate + NADPH + H+ (R01392, EC 1.1.1.79, 1.1.1.81). Catalysed by glyoxylate/hydroxypyruvate/2-ketogluconate reductase: UP12_16175.
  Glycine => Ammonia. Glycine + Tetrahydrofolate + NAD+ <=> 5,10-Methylenetetrahydrofolate + Ammonia + CO2 + NADH + H+ (R01221, EC 1.4.1.27). Catalysed by glycine cleavage system P protein (glycine dehydrogenase) subunit 1: UP12_11110; glycine cleavage system P protein (glycine dehydrogenase) subunit 2: UP12_11105; dihydrolipoyl dehydrogenase: UP12_07075, acoL (UP12_02615), UP12_06230, UP12_10895; glycine cleavage system T protein (aminomethyltransferase): UP12_11115; glycine cleavage system H protein: UP12_15440.
  Oxalate => Formate. Oxalate <=> Formate + CO2 (R00522, EC 4.1.1.2). Catalysed by oxalate decarboxylase: UP12_04340, UP12_15270.
  Glycolate <=> Glyoxylate. Glycolate + NADP+ <=> Glyoxylate + NADPH + H+ (R00465, EC 1.1.1.79). Catalysed by glyoxylate/hydroxypyruvate/2-ketogluconate reductase: UP12_16175.
  Glycolate => Glyoxylate. Glycolate + Acceptor <=> Glyoxylate + Reduced acceptor (R00476, EC 1.1.99.14). Catalysed by glycolate dehydrogenase FAD-linked subunit: UP12_09190; glycolate dehydrogenase iron-sulfur subunit: UP12_09195.
  Glycolate <=> Glyoxylate. Glycolate + NAD+ <=> Glyoxylate + NADH + H+ (R00717, EC 1.1.1.26). Catalysed by glyoxylate reductase: UP12_15195.
  L-Glutamate => L-Glutamine. ATP + L-Glutamate + Ammonia <=> ADP + Orthophosphate + L-Glutamine (R00253, EC 6.3.1.2). Catalysed by glutamine synthetase: UP12_08500.
  D-Glycerate <=> 2-Hydroxy-3-oxopropanoate. D-Glycerate + NAD+ <=> 2-Hydroxy-3-oxopropanoate + NADH + H+ (R01745, EC 1.1.1.60). Catalysed by 2-hydroxy-3-oxopropionate reductase: garR (UP12_18260).
  D-Glycerate <=> 2-Hydroxy-3-oxopropanoate. D-Glycerate + NADP+ <=> 2-Hydroxy-3-oxopropanoate + NADPH + H+ (R01747, EC 1.1.1.60). Catalysed by 2-hydroxy-3-oxopropionate reductase: garR.
  D-Glycerate => 2-Phospho-D-glycerate. D-Glycerate + ATP <=> 2-Phospho-D-glycerate + ADP (R08572, EC 2.7.1.165). Catalysed by glycerate 2-kinase: UP12_18570.
  Acetate => Acetyl-CoA. ATP + Acetate + CoA <=> AMP + Diphosphate + Acetyl-CoA (R00235, EC 6.2.1.1). Catalysed by acetyl-CoA synthetase: UP12_13310, UP12_13395, UP12_09120.
  4-Hydroxy-2-oxoglutarate <=> Pyruvate + Glyoxylate (R00470, EC 4.1.3.42). Catalysed by 2-dehydro-3-deoxyphosphogluconate aldolase / (4S)-4-hydroxy-2-oxoglutarate aldolase: UP12_16790.
  N-Formylderivatives => Formate. 10-Formyltetrahydrofolate + H2O <=> Formate + Tetrahydrofolate (R00944, EC 3.5.1.10). Catalysed by formyltetrahydrofolate deformylase: UP12_06370.
  meso-Tartaric acid <=> 2-Hydroxy-3-oxosuccinate. meso-Tartaric acid + NAD+ <=> 2-Hydroxy-3-oxosuccinate + NADH + H+ (R02545, EC 1.1.1.93). Catalysed by tartrate dehydrogenase/decarboxylase / D-malate dehydrogenase: UP12_02350.
  (R,R)-Tartaric acid <=> 2-Hydroxy-3-oxosuccinate. (R,R)-Tartaric acid + NAD+ <=> 2-Hydroxy-3-oxosuccinate + NADH + H+ (R06180, EC 1.1.1.93). Catalysed by tartrate dehydrogenase/decarboxylase / D-malate dehydrogenase: UP12_02350.

The pathway described above: Glyoxylate and dicarboxylate metabolism - Bacillus pumilus SH-B9
KEGG pathway bpus00630
Class: Metabolism > Carbohydrate metabolism

Modules complete in this genome
  Glycine cleavage system (M00621)
